A KEGG organism pathway
Organism: Rhodococcus sp. 008 (Prokaryotes > Bacteria > Actinomycetota > Rhodococcus) (part 9 of 10)
The steps and any description are KEGG's general ones. This genome's genes are matched to them by orthology.

Further reactions:
Indole <=> L-Tryptophan. L-Serine + Indole <=> L-Tryptophan + H2O (R00674, EC 4.2.1.20). Catalysed by tryptophan synthase alpha chain: AOT96_26870; tryptophan synthase beta chain: AOT96_26875; tryptophan synthase beta chain: AOT96_14705.
3-Dehydroshikimate <=> Shikimate. Shikimate + NAD+ <=> 3-Dehydroshikimate + NADH + H+ (R06847, EC 1.1.1.24). Catalysed by quinate/shikimate dehydrogenase (NAD+): AOT96_03650, AOT96_29400.
Pyridoxal phosphate <=> Pyridoxamine phosphate. Pyridoxamine phosphate + H2O + Oxygen <=> Pyridoxal phosphate + Ammonia + Hydrogen peroxide (R00277, EC 1.4.3.5). Catalysed by pyridoxamine 5'-phosphate oxidase: AOT96_01860, AOT96_03265.
Pyridoxamine phosphate <=> Pyridoxamine. ATP + Pyridoxamine <=> ADP + Pyridoxamine phosphate (R02493, EC 2.7.1.35). Catalysed by pyridoxine kinase: AOT96_26330.
D-Gluconic acid <=> D-Glucono-1,5-lactone. D-Glucono-1,5-lactone + H2O <=> D-Gluconic acid (R01519, EC 3.1.1.17). Catalysed by gluconolactonase: AOT96_10180.
D-Gluconic acid <=> 6-Phospho-D-gluconate. ATP + D-Gluconic acid <=> ADP + 6-Phospho-D-gluconate (R01737, EC 2.7.1.12). Catalysed by gluconokinase: AOT96_06715, AOT96_12050.
O-Phospho-L-serine <=> L-Cysteine. O-Phospho-L-serine + Hydrogen sulfide <=> L-Cysteine + Orthophosphate (R07274, EC 2.5.1.47). Catalysed by cysteine synthase: AOT96_15790.
Thiamine <=> 5-(2-Hydroxyethyl)-4-methylthiazole + 4-Amino-5-hydroxymethyl-2-methylpyrimidine. Thiamine + H2O <=> 4-Amino-5-hydroxymethyl-2-methylpyrimidine + 5-(2-Hydroxyethyl)-4-methylthiazole + H+ (R02133, EC 3.5.99.2). Catalysed by thiaminase (transcriptional activator TenA): AOT96_00235, AOT96_06470.
4-Amino-5-aminomethyl-2-methylpyrimidine <=> 4-Amino-5-hydroxymethyl-2-methylpyrimidine. 4-Amino-5-aminomethyl-2-methylpyrimidine + H2O <=> 4-Amino-5-hydroxymethyl-2-methylpyrimidine + Ammonia (R09993, EC 3.5.99.2). Catalysed by thiaminase (transcriptional activator TenA): AOT96_00235, AOT96_06470.
Tryptamine <=> Indole-3-acetaldehyde. Tryptamine + H2O + Oxygen <=> Indole-3-acetaldehyde + Ammonia + Hydrogen peroxide (R02173, EC 1.4.3.4). Catalysed by monoamine oxidase: AOT96_16755.
Androstenedione <=> Androsta-1,4-diene-3,17-dione. Androstenedione + Acceptor <=> Androsta-1,4-diene-3,17-dione + Reduced acceptor (R09884, EC 1.3.99.4). Catalysed by 3-oxosteroid 1-dehydrogenase: AOT96_05530, AOT96_14460, AOT96_16625, AOT96_24885, AOT96_26910, AOT96_29615.
Androsta-1,4-diene-3,17-dione <=> 9alpha-Hydroxyandrosta-1,4-diene-3,17-dione. Androsta-1,4-diene-3,17-dione + 2 Reduced ferredoxin + 2 H+ + Oxygen <=> 9alpha-Hydroxyandrosta-1,4-diene-3,17-dione + 2 Oxidized ferredoxin + H2O (R09860, EC 1.14.15.30). Catalysed by 3-ketosteroid 9alpha-monooxygenase subunit A: AOT96_05570, AOT96_14540, AOT96_14950, AOT96_17400; 3-ketosteroid 9alpha-monooxygenase subunit B: AOT96_19355.
3-Hydroxy-9,10-secoandrosta-1,3,5(10)-triene-9,17-dione <=> 3,4-Dihydroxy-9,10-secoandrosta-1,3,5(10)-triene-9,17-dione. 3-Hydroxy-9,10-secoandrosta-1,3,5(10)-triene-9,17-dione + Reduced FMN + Oxygen <=> 3,4-Dihydroxy-9,10-secoandrosta-1,3,5(10)-triene-9,17-dione + FMN + H2O (R09819, EC 1.14.14.12). Catalysed by 3-hydroxy-9,10-secoandrosta-1,3,5(10)-triene-9,17-dione monooxygenase: AOT96_05565, AOT96_05865, AOT96_14545, AOT96_17395, AOT96_29545; 3-hydroxy-9,10-secoandrosta-1,3,5(10)-triene-9,17-dione monooxygenase reductase component: AOT96_14560, AOT96_17375.
3,4-Dihydroxy-9,10-secoandrosta-1,3,5(10)-triene-9,17-dione <=> 3-Hydroxy-5,9,17-trioxo-4,5:9,10-disecoandrosta-1(10),2-dien-4-oate. 3,4-Dihydroxy-9,10-secoandrosta-1,3,5(10)-triene-9,17-dione + Oxygen <=> 3-Hydroxy-5,9,17-trioxo-4,5:9,10-disecoandrosta-1(10),2-dien-4-oate (R04597, EC 1.13.11.25). Catalysed by 3,4-dihydroxy-9,10-secoandrosta-1,3,5(10)-triene-9,17-dione 4,5-dioxygenase: AOT96_05860, AOT96_14555, AOT96_17390.
3-Hydroxy-5,9,17-trioxo-4,5:9,10-disecoandrosta-1(10),2-dien-4-oate <=> 3-[(3aS,4S,7aS)-7a-Methyl-1,5-dioxo-octahydro-1H-inden-4-yl]propanoate. 3-Hydroxy-5,9,17-trioxo-4,5:9,10-disecoandrosta-1(10),2-dien-4-oate + H2O <=> 3-[(3aS,4S,7aS)-7a-Methyl-1,5-dioxo-octahydro-1H-inden-4-yl]propanoate + (2Z,4Z)-2-Hydroxyhexa-2,4-dienoate (R09883, EC 3.7.1.17). Catalysed by 4,5:9,10-diseco-3-hydroxy-5,9,17-trioxoandrosta-1(10),2-diene-4-oate hydrolase: AOT96_14550.
3-[(3aS,4S,7aS)-7a-Methyl-1,5-dioxo-octahydro-1H-inden-4-yl]propanoate <=> 3-[(3aS,4S,7aS)-7a-Methyl-1,5-dioxo-octahydro-1H-inden-4-yl]propanoyl-CoA. ATP + 3-[(3aS,4S,7aS)-7a-Methyl-1,5-dioxo-octahydro-1H-inden-4-yl]propanoate + CoA <=> AMP + Diphosphate + 3-[(3aS,4S,7aS)-7a-Methyl-1,5-dioxo-octahydro-1H-inden-4-yl]propanoyl-CoA (R10769, EC 6.2.1.41). Catalysed by HIP---CoA ligase: AOT96_14810.
5-Methylbarbiturate <=> 3-Oxo-3-ureidoisobutyrate. 5-Methylbarbiturate + H2O <=> 3-Oxo-3-ureidoisobutyrate (R10777, EC 3.5.2.1). Catalysed by barbiturase: AOT96_09775.
3-Oxo-3-ureidoisobutyrate <=> Methylmalonate. 3-Oxo-3-ureidoisobutyrate + H2O <=> Methylmalonate + Urea (R10778, EC 3.5.1.95). Catalysed by ureidomalonase: AOT96_09770.
Thymine <=> Thymidine. Thymidine + Orthophosphate <=> Thymine + 2-Deoxy-D-ribose 1-phosphate (R01570, EC 2.4.2.4). Catalysed by thymidine phosphorylase: AOT96_20685.
dTTP <=> dTMP. dTTP + H2O <=> dTMP + Diphosphate (R11323, EC 3.6.1.9, 3.6.1.-). Catalysed by nucleoside triphosphate diphosphatase: AOT96_01695; nucleoside triphosphate pyrophosphatase: AOT96_21010.
Thymidine <=> dTMP. dTMP + H2O <=> Thymidine + Orthophosphate (R01569, EC 3.1.3.5). Catalysed by 5'-nucleotidase: AOT96_12130, AOT96_17645; 5'-nucleotidase: AOT96_17755.
7,8-Diaminononanoate <=> 8-Amino-7-(carboxyamino)nonanoate. 7,8-Diaminononanoate + CO2 <=> 8-Amino-7-(carboxyamino)nonanoate (R12933, EC 6.3.3.3). Catalysed by dethiobiotin synthetase: AOT96_27505.
Pimeloyl-CoA <=> 6-Carboxyhex-2-enoyl-CoA. Pimeloyl-CoA + NAD+ <=> 6-Carboxyhex-2-enoyl-CoA + NADH + H+ (R05311, EC 1.3.1.62). Catalysed by pimeloyl-CoA dehydrogenase large subunit: AOT96_00610; pimeloyl-CoA dehydrogenase small subunit: AOT96_05095.
3-Hydroxypimeloyl-CoA <=> 3-Oxopimeloyl-CoA. 3-Hydroxypimeloyl-CoA + NAD+ <=> 3-Oxopimeloyl-CoA + NADH + H+ (R05305, EC 1.1.1.35). Catalysed by 3-hydroxyacyl-CoA dehydrogenase / enoyl-CoA hydratase / 3-hydroxybutyryl-CoA epimerase: AOT96_12625.
3-Oxopimeloyl-CoA <=> Glutaryl-CoA. 3-Oxopimeloyl-CoA + CoA <=> Glutaryl-CoA + Acetyl-CoA (R05586, EC 2.3.1.16). Catalysed by acetyl-CoA acyltransferase: AOT96_05520, AOT96_07600, AOT96_14830, AOT96_15005, AOT96_33330, AOT96_33960, AOT96_05510, AOT96_06000, AOT96_08365, AOT96_10660, AOT96_11300, AOT96_17605, AOT96_24535, AOT96_30840, AOT96_33930.
Biotin <=> Biotinyl-5'-AMP. ATP + Biotin <=> Diphosphate + Biotinyl-5'-AMP (R01074, EC 6.3.4.15). Catalysed by BirA family transcriptional regulator, biotin operon repressor / biotin---[acetyl-CoA-carboxylase] ligase: AOT96_21025.
Biotinyl-5'-AMP <=> Holo-[carboxylase]. Biotinyl-5'-AMP + Apo-[carboxylase] <=> AMP + Holo-[carboxylase] (R05145, EC 6.3.4.15). Catalysed by BirA family transcriptional regulator, biotin operon repressor / biotin---[acetyl-CoA-carboxylase] ligase: AOT96_21025.
(S)-Allantoin <=> (R)(-)-Allantoin (R03925, EC 5.1.99.3). Catalysed by allantoin racemase: AOT96_03960, AOT96_29840.
Urea <=> Urea-1-carboxylate. ATP + Urea + HCO3- <=> ADP + Orthophosphate + Urea-1-carboxylate (R00774, EC 6.3.4.6). Catalysed by urea/guanidine carboxylase: AOT96_24925.
Urea-1-carboxylate <=> CO2. Urea-1-carboxylate + H2O <=> 2 CO2 + 2 Ammonia (R00005, EC 3.5.1.54). Catalysed by allophanate hydrolase: AOT96_18210.
Urea <=> HCO3-. Urea + 2 H2O <=> HCO3- + 2 Ammonia (R13420, EC 3.5.1.5). Catalysed by urease subunit alpha: ureC (AOT96_04215), ureC (AOT96_12020); urease subunit beta: AOT96_04220, AOT96_12015; urease subunit gamma: AOT96_04225, AOT96_12010.
HCO3- <=> CO2. HCO3- + H+ <=> CO2 + H2O (R10092, EC 4.2.1.1). Catalysed by carbonic anhydrase: AOT96_03110, AOT96_14175, AOT96_21605.
ADP-glucose <=> alpha-Maltose 1-phosphate. ADP-glucose + D-Glucose 1-phosphate <=> ADP + alpha-Maltose 1-phosphate (R11530, EC 2.4.1.342). Catalysed by alpha-maltose-1-phosphate synthase: AOT96_00985.
alpha-Maltose 1-phosphate <=> Amylose. alpha-Maltose 1-phosphate + Amylose(n) <=> Orthophosphate + Amylose(n+2) (R09994, EC 2.4.99.16). Catalysed by starch synthase (maltosyl-transferring): AOT96_29910.
Maltose <=> D-Glucose. Maltose + H2O <=> 2 D-Glucose (R00028, EC 3.2.1.20). Catalysed by alpha-glucosidase: AOT96_29515.
4a-Hydroxytetrahydrobiopterin <=> Dihydrobiopterin. 4a-Hydroxytetrahydrobiopterin <=> Dihydrobiopterin + H2O (R04734, EC 4.2.1.96). Catalysed by 4a-hydroxytetrahydrobiopterin dehydratase: AOT96_01140.
Tetrahydrobiopterin <=> 7,8-Dihydrobiopterin. Tetrahydrobiopterin + NADP+ <=> 7,8-Dihydrobiopterin + NADPH + H+ (R11765, EC 1.5.1.3). Catalysed by dihydrofolate reductase: AOT96_02520.
Naringenin <=> Naringenin 7-O-beta-D-glucoside. Naringenin 7-O-beta-D-glucoside + H2O <=> Naringenin + beta-D-Glucose (R13081, EC 3.2.1.21). Catalysed by beta-glucosidase: AOT96_29415; beta-glucosidase: AOT96_24625, AOT96_27195.
Tyramine <=> 4-Hydroxyphenylacetaldehyde. Tyramine + H2O + Oxygen <=> 4-Hydroxyphenylacetaldehyde + Ammonia + Hydrogen peroxide (R02382, EC 1.4.3.4). Catalysed by monoamine oxidase: AOT96_16755.
Ectoine <=> 5-Hydroxyectoine. Ectoine + 2-Oxoglutarate + Oxygen <=> 5-Hydroxyectoine + Succinate + CO2 (R08050, EC 1.14.11.55). Catalysed by ectoine hydroxylase: AOT96_31670.
(S)-4-Hydroxymandelonitrile <=> Dhurrin. Dhurrin + H2O <=> (S)-4-Hydroxymandelonitrile + beta-D-Glucose (R10035, EC 3.2.1.21). Catalysed by beta-glucosidase: AOT96_29415; beta-glucosidase: AOT96_24625, AOT96_27195.
Sphinganine 1-phosphate <=> Ethanolamine phosphate. Sphinganine 1-phosphate <=> Ethanolamine phosphate + Hexadecanal (R02464, EC 4.1.2.27). Catalysed by sphinganine-1-phosphate aldolase: AOT96_27315.
Sphinganine <=> Dihydroceramide. Dihydroceramide + H2O <=> Fatty acid + Sphinganine (R06518, EC 3.5.1.23). Catalysed by neutral ceramidase: AOT96_14590.
Phytosphingosine <=> Phytoceramide. Phytoceramide + H2O <=> Fatty acid + Phytosphingosine (R06528, EC 3.5.1.23). Catalysed by neutral ceramidase: AOT96_14590.
Reduced FMN <=> FMN. Reduced FMN + NADP+ <=> FMN + NADPH + H+ (R05706, EC 1.5.1.38). Catalysed by FMN reductase: AOT96_04585.
Reduced FMN <=> Dimethylbenzimidazole. Reduced FMN + Oxygen <=> Dimethylbenzimidazole + D-Erythrose 4-phosphate + H2O (R09083, EC 1.13.11.79). Catalysed by 5,6-dimethylbenzimidazole synthase: AOT96_22405.
Methylamine <=> Formaldehyde. Methylamine + H2O + 2 Amicyanin <=> Formaldehyde + Ammonia + 2 Reduced amicyanin + 2 H+ (R00606, EC 1.4.9.1). Catalysed by methylamine dehydrogenase light chain: AOT96_07005.
Formaldehyde <=> Formate. Formaldehyde + NAD+ + H2O <=> Formate + NADH + H+ (R00604, EC 1.2.1.46). Catalysed by glutathione-independent formaldehyde dehydrogenase: AOT96_09440, AOT96_33110.
Formaldehyde <=> Formate. 2 Formaldehyde + H2O <=> Formate + Methanol (R00614, EC 1.2.98.1). Catalysed by formaldehyde dismutase / methanol dehydrogenase: AOT96_19365.
S-(Hydroxymethyl)glutathione <=> S-Formylglutathione. S-(Hydroxymethyl)glutathione + NAD+ <=> S-Formylglutathione + NADH + H+ (R06983, EC 1.1.1.284). Catalysed by S-(hydroxymethyl)glutathione dehydrogenase / alcohol dehydrogenase: AOT96_28445.
Methyl acetate <=> Acetate. Methyl acetate + H2O <=> Acetate + Methanol (R10705, EC 3.1.1.114). Catalysed by methyl acetate hydrolase: AOT96_14360.
Dopamine <=> 3,4-Dihydroxyphenylacetaldehyde. Dopamine + H2O + Oxygen <=> 3,4-Dihydroxyphenylacetaldehyde + Ammonia + Hydrogen peroxide (R04300, EC 1.4.3.4). Catalysed by monoamine oxidase: AOT96_16755.
Dopamine <=> 3-Methoxytyramine. S-Adenosyl-L-methionine + Dopamine <=> S-Adenosyl-L-homocysteine + 3-Methoxytyramine (R04301, EC 2.1.1.6). Catalysed by catechol O-methyltransferase: AOT96_23445.
3-Methoxytyramine <=> 3-Methoxy-4-hydroxyphenylacetaldehyde. 3-Methoxytyramine + H2O + Oxygen <=> 3-Methoxy-4-hydroxyphenylacetaldehyde + Hydrogen peroxide + Ammonia (R04890, EC 1.4.3.4). Catalysed by monoamine oxidase: AOT96_16755.
Homovanillate <=> 3,4-Dihydroxyphenylacetate. S-Adenosyl-L-methionine + 3,4-Dihydroxyphenylacetate <=> S-Adenosyl-L-homocysteine + Homovanillate (R03304, EC 2.1.1.6). Catalysed by catechol O-methyltransferase: AOT96_23445.
5-Oxoproline <=> L-Glutamate. ATP + 5-Oxoproline + 2 H2O <=> ADP + Orthophosphate + L-Glutamate (R00251, EC 3.5.2.9). Catalysed by 5-oxoprolinase (ATP-hydrolysing) subunit A: AOT96_12070, AOT96_14275; 5-oxoprolinase (ATP-hydrolysing) subunit B: AOT96_12075.
Propanoate <=> Propanoyl-CoA. ATP + Propanoate + CoA <=> AMP + Diphosphate + Propanoyl-CoA (R00925, EC 6.2.1.1, 6.2.1.17). Catalysed by acetyl-CoA synthetase: AOT96_09010, AOT96_13140, AOT96_23180, AOT96_33615; propionyl-CoA synthetase: prpE (AOT96_03025).
Propanoate <=> Propanoyl phosphate. ATP + Propanoate <=> ADP + Propanoyl phosphate (R01353, EC 2.7.2.1). Catalysed by acetate kinase: AOT96_17865.
D-Tagatose 6-phosphate <=> D-Tagatose 1,6-bisphosphate. D-Tagatose 6-phosphate + ATP <=> D-Tagatose 1,6-bisphosphate + ADP (R03236, EC 2.7.1.11). Catalysed by ATP-dependent phosphofructokinase / diphosphate-dependent phosphofructokinase: AOT96_22675.
myo-Inositol 4-phosphate <=> myo-Inositol. myo-Inositol 4-phosphate + H2O <=> myo-Inositol + Orthophosphate (R01186, EC 3.1.3.25). Catalysed by myo-inositol-1(or 4)-monophosphatase: AOT96_24410, AOT96_27145.
Glycerone <=> Glycerone phosphate. Phosphoenolpyruvate + Glycerone <=> Pyruvate + Glycerone phosphate (R01012, EC 2.7.1.121). Catalysed by phosphoenolpyruvate---glycerone phosphotransferase subunit DhaK: AOT96_05785; phosphoenolpyruvate---glycerone phosphotransferase subunit DhaL: AOT96_05780.
Agmatine <=> N-Carbamoylputrescine. Agmatine + H2O <=> N-Carbamoylputrescine + Ammonia (R01416, EC 3.5.3.12). Catalysed by agmatine deiminase: AOT96_02290, AOT96_08645.
N-Carbamoylputrescine <=> Putrescine. N-Carbamoylputrescine + H2O <=> Putrescine + CO2 + Ammonia (R01152, EC 3.5.1.53). Catalysed by N-carbamoylputrescine amidase: AOT96_02285.
Putrescine <=> 4-Aminobutyraldehyde. Putrescine + Oxygen + H2O <=> 4-Aminobutyraldehyde + Ammonia + Hydrogen peroxide (R01151, EC 1.4.3.10). Catalysed by putrescine oxidase: AOT96_02255.
4-Aminobutyraldehyde <=> 4-Aminobutanoate. 4-Aminobutyraldehyde + NADP+ + H2O <=> 4-Aminobutanoate + NADPH + H+ (R01986, EC 1.2.1.3). Catalysed by aldehyde dehydrogenase (NAD+): AOT96_08940, AOT96_13315, AOT96_15845, AOT96_27020, AOT96_30700, AOT96_31855, AOT96_32115.
4-Aminobutyraldehyde <=> 4-Aminobutanoate. 4-Aminobutyraldehyde + NAD+ + H2O <=> 4-Aminobutanoate + NADH + H+ (R02549, EC 1.2.1.3). Catalysed by aldehyde dehydrogenase (NAD+): AOT96_08940, AOT96_13315, AOT96_15845, AOT96_27020, AOT96_30700, AOT96_31855, AOT96_32115.
Putrescine <=> 4-Aminobutyraldehyde. Putrescine + Pyruvate <=> 4-Aminobutyraldehyde + L-Alanine (R08714, EC 2.6.1.113). Catalysed by putrescine---pyruvate transaminase: AOT96_09765, AOT96_24245.
5-Hydroxy-N-formylkynurenine <=> 5-Hydroxykynurenine. 5-Hydroxy-N-formylkynurenine + H2O <=> 5-Hydroxykynurenine + Formate (R04911, EC 3.5.1.9). Catalysed by arylformamidase: AOT96_07520.
L-Noradrenaline <=> 3,4-Dihydroxymandelaldehyde. L-Noradrenaline + H2O + Oxygen <=> 3,4-Dihydroxymandelaldehyde + Ammonia + Hydrogen peroxide (R02532, EC 1.4.3.4). Catalysed by monoamine oxidase: AOT96_16755.
3,4-Dihydroxymandelaldehyde <=> L-Adrenaline. L-Adrenaline + H2O + Oxygen <=> 3,4-Dihydroxymandelaldehyde + Methylamine + Hydrogen peroxide (R02919, EC 1.4.3.4). Catalysed by monoamine oxidase: AOT96_16755.
L-Adrenaline <=> L-Metanephrine. S-Adenosyl-L-methionine + L-Adrenaline <=> S-Adenosyl-L-homocysteine + L-Metanephrine (R02920, EC 2.1.1.6). Catalysed by catechol O-methyltransferase: AOT96_23445.
L-Metanephrine <=> 3-Methoxy-4-hydroxyphenylglycolaldehyde. L-Metanephrine + H2O + Oxygen <=> 3-Methoxy-4-hydroxyphenylglycolaldehyde + Hydrogen peroxide + Methylamine (R04894, EC 1.4.3.4). Catalysed by monoamine oxidase: AOT96_16755.
3,4-Dihydroxymandelaldehyde <=> 3,4-Dihydroxyphenylethyleneglycol. 3,4-Dihydroxyphenylethyleneglycol + NAD+ <=> 3,4-Dihydroxymandelaldehyde + NADH + H+ (R04880, EC 1.1.1.1). Catalysed by S-(hydroxymethyl)glutathione dehydrogenase / alcohol dehydrogenase: AOT96_28445; alcohol dehydrogenase, propanol-preferring: AOT96_08670, AOT96_22685, AOT96_33515.
3,4-Dihydroxyphenylethyleneglycol <=> 3-Methoxy-4-hydroxyphenylethyleneglycol. S-Adenosyl-L-methionine + 3,4-Dihydroxyphenylethyleneglycol <=> S-Adenosyl-L-homocysteine + 3-Methoxy-4-hydroxyphenylethyleneglycol (R04881, EC 2.1.1.6). Catalysed by catechol O-methyltransferase: AOT96_23445.
3,4-Dihydroxymandelate <=> 3-Methoxy-4-hydroxymandelate. S-Adenosyl-L-methionine + 3,4-Dihydroxymandelate <=> S-Adenosyl-L-homocysteine + 3-Methoxy-4-hydroxymandelate (R04887, EC 2.1.1.6). Catalysed by catechol O-methyltransferase: AOT96_23445.
L-Noradrenaline <=> L-Normetanephrine. S-Adenosyl-L-methionine + L-Noradrenaline <=> S-Adenosyl-L-homocysteine + L-Normetanephrine (R02534, EC 2.1.1.6). Catalysed by catechol O-methyltransferase: AOT96_23445.
L-Normetanephrine <=> 3-Methoxy-4-hydroxyphenylglycolaldehyde. L-Normetanephrine + H2O + Oxygen <=> 3-Methoxy-4-hydroxyphenylglycolaldehyde + Ammonia + Hydrogen peroxide (R04893, EC 1.4.3.4). Catalysed by monoamine oxidase: AOT96_16755.
Creatinine <=> N-Methylhydantoin. Creatinine + H2O <=> N-Methylhydantoin + Ammonia (R02922, EC 3.5.4.21). Catalysed by cytosine/creatinine deaminase: AOT96_06660.
N-Methylhydantoin <=> N-Carbamoylsarcosine. ATP + N-Methylhydantoin + 2 H2O <=> ADP + Orthophosphate + N-Carbamoylsarcosine (R03187, EC 3.5.2.14). Catalysed by N-methylhydantoinase A: AOT96_09735, AOT96_30885; N-methylhydantoinase B: AOT96_09730.
L-Glutamate 5-semialdehyde <=> L-Glutamate. L-Glutamate 5-semialdehyde + NAD+ + H2O <=> L-Glutamate + NADH + H+ (R00245, EC 1.2.1.88). Catalysed by 1-pyrroline-5-carboxylate dehydrogenase: AOT96_03715.
3'-Phosphoadenylyl sulfate <=> Adenylyl sulfate. 3'-Phosphoadenylyl sulfate + H2O <=> Adenylyl sulfate + Orthophosphate (R00508, EC 3.1.3.7). Catalysed by 3'(2'), 5'-bisphosphate nucleotidase: AOT96_18730, AOT96_30160; bifunctional oligoribonuclease and PAP phosphatase NrnA: AOT96_23540.
Parapyruvate <=> Pyruvate. Parapyruvate <=> 2 Pyruvate (R00008, EC 4.1.3.17). Catalysed by 4-hydroxy-4-methyl-2-oxoglutarate aldolase: AOT96_12100.
UDP-L-arabinose <=> UDP-L-arabinofuranose (R09009, EC 5.4.99.9). Catalysed by UDP-galactopyranose mutase: AOT96_11635.
sn-Glycerol 3-phosphate <=> Glycerol. sn-Glycerol 3-phosphate + H2O <=> Glycerol + Orthophosphate (R00841, EC 3.1.3.21). Catalysed by glycerol-1-phosphatase: AOT96_26490.
sn-Glycerol 3-phosphate <=> Glycerone phosphate. sn-Glycerol 3-phosphate + NAD+ <=> Glycerone phosphate + NADH + H+ (R00842, EC 1.1.1.94). Catalysed by glycerol-3-phosphate dehydrogenase (NAD(P)+): AOT96_06730, AOT96_22810.
sn-Glycerol 3-phosphate <=> Glycerone phosphate. sn-Glycerol 3-phosphate + NADP+ <=> Glycerone phosphate + NADPH + H+ (R00844, EC 1.1.1.94). Catalysed by glycerol-3-phosphate dehydrogenase (NAD(P)+): AOT96_06730, AOT96_22810.
sn-Glycerol 3-phosphate <=> Glycerol. ATP + Glycerol <=> ADP + sn-Glycerol 3-phosphate (R00847, EC 2.7.1.30). Catalysed by glycerol kinase: glpK (AOT96_03215), glpK (AOT96_20790).
sn-Glycerol 3-phosphate <=> Glycerone phosphate. sn-Glycerol 3-phosphate + FAD <=> Glycerone phosphate + FADH2 (R00848, EC 1.1.5.3). Catalysed by glycerol-3-phosphate dehydrogenase: AOT96_03210, AOT96_20795, AOT96_24085.
Acylglycerone phosphate <=> O-Alkylglycerone phosphate. Acylglycerone phosphate + Long-chain alcohol <=> O-Alkylglycerone phosphate + Long-chain acid anion (R04311, EC 2.5.1.26). Catalysed by alkyldihydroxyacetonephosphate synthase: AOT96_05080.
1,2-Diacyl-sn-glycerol <=> Phosphatidate. ATP + 1,2-Diacyl-sn-glycerol <=> ADP + Phosphatidate (R02240, EC 2.7.1.107). Catalysed by diacylglycerol kinase (ATP): AOT96_05075.
N-Acetyl-D-glucosamine 6-phosphate <=> D-Glucosamine 6-phosphate. N-Acetyl-D-glucosamine 6-phosphate + H2O <=> D-Glucosamine 6-phosphate + Acetate (R02059, EC 3.5.1.25). Catalysed by N-acetylglucosamine-6-phosphate deacetylase: AOT96_15130, AOT96_30270.
N-Acetyl-D-glucosamine 6-phosphate <=> N-Acetyl-D-mannosamine 6-phosphate (R02087, EC 5.1.3.9). Catalysed by N-acylglucosamine-6-phosphate 2-epimerase: AOT96_15120.
N-Acetyl-D-glucosamine 6-phosphate <=> N-Acetylmuramic acid 6-phosphate. (R)-Lactate + N-Acetyl-D-glucosamine 6-phosphate <=> N-Acetylmuramic acid 6-phosphate + H2O (R08555, EC 4.2.1.126). Catalysed by N-acetylmuramic acid 6-phosphate etherase: AOT96_16470.
Ethanolamine <=> Acetaldehyde. Ethanolamine <=> Acetaldehyde + Ammonia (R00749, EC 4.3.1.7). Catalysed by ethanolamine ammonia-lyase large subunit: AOT96_19535; ethanolamine ammonia-lyase small subunit: AOT96_19540.
CDP-diacylglycerol <=> Phosphatidylglycerophosphate. CDP-diacylglycerol + sn-Glycerol 3-phosphate <=> CMP + Phosphatidylglycerophosphate (R01801, EC 2.7.8.5). Catalysed by CDP-diacylglycerol---glycerol-3-phosphate 3-phosphatidyltransferase: AOT96_24035.
CDP-diacylglycerol + Phosphatidylglycerol <=> Cardiolipin. Phosphatidylglycerol + CDP-diacylglycerol <=> Cardiolipin + CMP (R02030, EC 2.7.8.41). Catalysed by cardiolipin synthase (CMP-forming): AOT96_26300.
D-Glucose 6-phosphate <=> D-Glucose. ATP + D-Glucose <=> ADP + D-Glucose 6-phosphate (R00299, EC 2.7.1.2). Catalysed by glucokinase: AOT96_15115, AOT96_15860, AOT96_27890.
D-Glucose 6-phosphate <=> D-Fructose 6-phosphate (R00771, EC 5.3.1.9). Catalysed by glucose-6-phosphate isomerase: AOT96_02385.
D-Glucose 6-phosphate <=> 1D-myo-Inositol 3-phosphate (R07324, EC 5.5.1.4). Catalysed by myo-inositol-1-phosphate synthase: AOT96_09595.
D-Ornithine <=> D-Arginine. D-Arginine + H2O <=> D-Ornithine + Urea (R02458, EC 3.5.3.10). Catalysed by guanidinobutyrase / D-arginase: AOT96_13600.
Cys-Gly <=> Glycine + L-Cysteine. Cys-Gly + H2O <=> L-Cysteine + Glycine (R00899, EC 3.4.11.1, 3.4.11.2). Catalysed by leucyl aminopeptidase: AOT96_28060; aminopeptidase N: AOT96_26325, AOT96_29485.
R-S-Cysteinylglycine <=> S-Substituted L-cysteine. R-S-Cysteinylglycine + H2O <=> S-Substituted L-cysteine + Glycine (R04951, EC 3.4.11.1, 3.4.11.2). Catalysed by leucyl aminopeptidase: AOT96_28060; aminopeptidase N: AOT96_26325, AOT96_29485.
Glutathione disulfide <=> Glutathione. Hydrogen peroxide + 2 Glutathione <=> Glutathione disulfide + 2 H2O (R00274, EC 1.11.1.9). Catalysed by glutathione peroxidase: AOT96_15570.
L-Fuculose 1-phosphate <=> Glycerone phosphate. L-Fuculose 1-phosphate <=> Glycerone phosphate + (S)-Lactaldehyde (R02262, EC 4.1.2.17). Catalysed by L-fuculose-phosphate aldolase: AOT96_02455.
Nitroalkane <=> Nitrite. Ethylnitronate + Oxygen + Reduced FMN <=> Acetaldehyde + Nitrite + FMN + H2O (R00025, EC 1.13.12.16). Catalysed by nitronate monooxygenase: AOT96_06015, AOT96_09240, AOT96_28925.
Peptide <=> L-Proline. Peptide + H2O <=> L-Proline + Peptide (R00135, EC 3.4.11.5). Catalysed by proline iminopeptidase: AOT96_08560, AOT96_17530, AOT96_28305.
4-Carboxy-4-hydroxy-2-oxoadipate <=> Oxaloacetate. 4-Carboxy-4-hydroxy-2-oxoadipate <=> Oxaloacetate + Pyruvate (R00350, EC 4.1.3.17). Catalysed by 4-hydroxy-4-methyl-2-oxoglutarate aldolase: AOT96_12100.
L-Asparagine <=> L-Aspartate. L-Asparagine + H2O <=> L-Aspartate + Ammonia (R00485, EC 3.5.1.1). Catalysed by L-asparaginase: AOT96_08440.
Formamide <=> Ammonia. Formamide + H2O <=> Formate + Ammonia (R00524, EC 3.5.1.49). Catalysed by formamidase: AOT96_18340.
L-Asparagine <=> L-Aspartate. ATP + L-Aspartate + L-Glutamine + H2O <=> AMP + Diphosphate + L-Asparagine + L-Glutamate (R00578, EC 6.3.5.4). Catalysed by asparagine synthase (glutamine-hydrolysing): AOT96_28000.
ITP <=> IMP. ITP + H2O <=> IMP + Diphosphate (R00720, EC 3.6.1.66). Catalysed by XTP/dITP diphosphohydrolase: AOT96_29855; nucleoside triphosphate diphosphatase: AOT96_01695.
ITP <=> IDP. ATP + IDP <=> ADP + ITP (R00722, EC 2.7.4.6). Catalysed by nucleoside-diphosphate kinase: AOT96_29345.
Ethanol <=> Acetaldehyde. Ethanol + NADP+ <=> Acetaldehyde + NADPH + H+ (R00746, EC 1.1.1.2). Catalysed by alcohol dehydrogenase (NADP+): AOT96_18365.
Ethanol <=> Acetaldehyde. Ethanol + NAD+ <=> Acetaldehyde + NADH + H+ (R00754, EC 1.1.1.1). Catalysed by S-(hydroxymethyl)glutathione dehydrogenase / alcohol dehydrogenase: AOT96_28445; alcohol dehydrogenase, propanol-preferring: AOT96_08670, AOT96_22685, AOT96_33515.
Mannitol <=> D-Fructose. Mannitol + NAD+ <=> D-Fructose + NADH + H+ (R00868, EC 1.1.1.67). Catalysed by mannitol 2-dehydrogenase: AOT96_28505.
D-Sorbitol <=> D-Fructose. D-Sorbitol + NAD+ <=> D-Fructose + NADH + H+ (R00875, EC 1.1.1.14). Catalysed by L-iditol 2-dehydrogenase: AOT96_28500.
Dolichyl phosphate D-mannose <=> GDP-mannose + Dolichyl phosphate. GDP-mannose + Dolichyl phosphate <=> GDP + Dolichyl phosphate D-mannose (R01009, EC 2.4.1.83). Catalysed by dolichol-phosphate mannosyltransferase: AOT96_28645.
D-Ribose <=> D-Ribose 5-phosphate. ATP + D-Ribose <=> ADP + D-Ribose 5-phosphate (R01051, EC 2.7.1.15). Catalysed by ribokinase: AOT96_29275.
Butanal <=> Butanoyl-CoA. Butanal + CoA + NAD+ <=> Butanoyl-CoA + NADH + H+ (R01172, EC 1.2.1.10). Catalysed by acetaldehyde dehydrogenase: AOT96_09090, AOT96_14475.
O-Acetyl-L-homoserine <=> L-Homocysteine. O-Acetyl-L-homoserine + Hydrogen sulfide <=> L-Homocysteine + Acetate (R01287, EC 2.5.1.49). Catalysed by O-acetylhomoserine (thiol)-lyase: AOT96_05855, AOT96_20475.
5-Methylcytosine <=> Thymine. 5-Methylcytosine + H2O <=> Thymine + Ammonia (R01411, EC 3.5.4.1). Catalysed by cytosine/creatinine deaminase: AOT96_06660.
Cob(I)alamin <=> Cobamide coenzyme. ATP + Cob(I)alamin <=> Triphosphate + Cobamide coenzyme (R01492, EC 2.5.1.17). Catalysed by cob(I)alamin adenosyltransferase: AOT96_29990; cob(I)alamin adenosyltransferase: AOT96_23400.
Deoxycytidine <=> dCMP. dCMP + H2O <=> Deoxycytidine + Orthophosphate (R01664, EC 3.1.3.5). Catalysed by 5'-nucleotidase: AOT96_12130, AOT96_17645; 5'-nucleotidase: AOT96_17755.
Pyridoxal <=> Pyridoxamine. Pyridoxamine + H2O + Oxygen <=> Pyridoxal + Ammonia + Hydrogen peroxide (R01710, EC 1.4.3.5). Catalysed by pyridoxamine 5'-phosphate oxidase: AOT96_01860, AOT96_03265.
Pyridoxal <=> Pyridoxine. Pyridoxine + Oxygen <=> Pyridoxal + Hydrogen peroxide (R01711, EC 1.4.3.5). Catalysed by pyridoxamine 5'-phosphate oxidase: AOT96_01860, AOT96_03265.
(R)-S-Lactoylglutathione <=> (R)-Lactate. (R)-S-Lactoylglutathione + H2O <=> Glutathione + (R)-Lactate (R01736, EC 3.1.2.6). Catalysed by hydroxyacylglutathione hydrolase: AOT96_16675, AOT96_24825.
O-Acetyl-L-homoserine <=> L-Homoserine. Acetyl-CoA + L-Homoserine <=> CoA + O-Acetyl-L-homoserine (R01776, EC 2.3.1.31). Catalysed by homoserine O-acetyltransferase/O-succinyltransferase: AOT96_20470.
Quinate <=> 3-Dehydroquinate. Quinate + NAD+ <=> 3-Dehydroquinate + NADH + H+ (R01872, EC 1.1.1.24). Catalysed by quinate/shikimate dehydrogenase (NAD+): AOT96_03650, AOT96_29400.
O-Acetyl-L-homoserine <=> L-Homocysteine. O-Acetyl-L-homoserine + Thiosulfate + Thioredoxin + H+ <=> L-Homocysteine + Sulfite + Thioredoxin disulfide + Acetate (R02026). Catalysed by cystathionine gamma-synthase: AOT96_01485; O-acetylhomoserine (thiol)-lyase: AOT96_05855, AOT96_20475.
Imidazole-4-acetaldehyde <=> Imidazole-4-acetate. Imidazole-4-acetaldehyde + NAD+ + H2O <=> Imidazole-4-acetate + NADH + H+ (R04065, EC 1.2.1.3). Catalysed by aldehyde dehydrogenase (NAD+): AOT96_08940, AOT96_13315, AOT96_15845, AOT96_27020, AOT96_30700, AOT96_31855, AOT96_32115.
N-Methylhistamine <=> Methylimidazole acetaldehyde. N-Methylhistamine + H2O + Oxygen <=> Methylimidazole acetaldehyde + Ammonia + Hydrogen peroxide (R04674, EC 1.4.3.4). Catalysed by monoamine oxidase: AOT96_16755.
Nicotinamide-beta-riboside <=> Nicotinamide. Nicotinamide-beta-riboside + Orthophosphate <=> Nicotinamide + alpha-D-Ribose 1-phosphate (R02294, EC 2.4.2.1). Catalysed by purine-nucleoside phosphorylase: AOT96_20730.
Nicotinamide-beta-riboside <=> Nicotinamide D-ribonucleotide. Nicotinamide D-ribonucleotide + H2O <=> Nicotinamide-beta-riboside + Orthophosphate (R02323, EC 3.1.3.5). Catalysed by 5'-nucleotidase: AOT96_12130, AOT96_17645; 5'-nucleotidase: AOT96_17755.
Nicotinamide D-ribonucleotide <=> NAD+. NAD+ + H2O <=> AMP + Nicotinamide D-ribonucleotide (R00103, EC 3.6.1.22, 3.6.1.9). Catalysed by NAD+ diphosphatase: AOT96_21470; nucleoside triphosphate diphosphatase: AOT96_01695.
Nicotinamide D-ribonucleotide <=> NAD+. ATP + Nicotinamide D-ribonucleotide <=> Diphosphate + NAD+ (R00137, EC 2.7.7.18). Catalysed by nicotinate-nucleotide adenylyltransferase: AOT96_29245.
Nicotinamide D-ribonucleotide <=> Nicotinate D-ribonucleotide. Nicotinamide D-ribonucleotide + H2O <=> Nicotinate D-ribonucleotide + Ammonia (R02322, EC 3.5.1.42). Catalysed by nicotinamide-nucleotide amidase: AOT96_09040, AOT96_24040, AOT96_32625.
2-Dehydro-3-deoxy-L-rhamnonate <=> 2,4-Diketo-3-deoxy-L-fuconate. 2-Dehydro-3-deoxy-L-rhamnonate + NAD+ <=> 2,4-Diketo-3-deoxy-L-fuconate + NADH + H+ (R11339, EC 1.1.1.401). Catalysed by 2-dehydro-3-deoxy-L-rhamnonate dehydrogenase (NAD+): AOT96_03635.
Deoxycytidine <=> Deoxyuridine. Deoxycytidine + H2O <=> Deoxyuridine + Ammonia (R02485, EC 3.5.4.5). Catalysed by cytidine deaminase: AOT96_20680.
Deoxyuridine <=> dUMP. dUMP + H2O <=> Deoxyuridine + Orthophosphate (R02102, EC 3.1.3.5). Catalysed by 5'-nucleotidase: AOT96_12130, AOT96_17645; 5'-nucleotidase: AOT96_17755.

Name of this pathway: Metabolic pathways - Rhodococcus sp. 008
KEGG pathway rhod01100
